Aminobenzoate degradation in Alistipes senegalensis (metagenomic species pangenome msp_0381)
Subsystem of Gut microbiome atlas model msp_0381, a genome-scale metabolic model of Alistipes senegalensis (metagenomic species pangenome msp_0381). It holds 5 reactions.
The model file names no subsystems; reactions are grouped by the subsystem or pathway that their identifiers have in BiGG, VMH, KEGG or MetaCyc, so a group may be only a fragment of its pathway.

1. 4-Nitrophenyl phosphate phosphohydrolase (rxn02166), EC 3.1.3.1, 3.1.3.2, 3.1.3.41
   H2O + 4-Nitrophenyl phosphate → Phosphate + H+ + PNP  (cytosol)

2. anthranilyl-CoA,NADH:oxygen oxidoreductase (de-aromatizing) (rxn02808), EC 1.14.13.40
   2 NADH + O2 + 2 H+ + Anthranilyl-CoA → H2O + 2 NAD + 2-Amino-5-oxo-cyclohex-1-enecarboxy-CoA  (cytosol)

3. anthranilyl-CoA,NADH:oxygen oxidoreductase (de-aromatizing) (rxn02809), EC 1.14.13.40
   2 NADPH + O2 + 2 H+ + Anthranilyl-CoA → H2O + 2 NADP + 2-Amino-5-oxo-cyclohex-1-enecarboxy-CoA  (cytosol)

4. Nitrile aminohydrolase (rxn03870), EC 3.5.5.1
   2 H2O + Cyanobenzene ⇌ NH3 + Benzoate  (cytosol)

5. 3-hydroxy-5-oxohexanoyl-CoA:acetate CoA-transferase (rxn07623), EC 2.8.3.8
   Acetyl-CoA + 3-Hydroxy-5-oxohexanoate ⇌ Acetate + 3-Hydroxy-5-oxohexanoyl-CoA  (cytosol)